Cardiolipin Biosynthesis CL(18:1(9Z)/22:6(4Z,7Z,10Z,13Z,16Z,19Z)/22:5(4Z,7Z,10Z,13Z,16Z)/20:5(5Z,8Z,11Z,14Z,17Z)) (SMP0655495)

Organism: Rattus norvegicus
Category: Metabolite Pathway / Metabolic

Description:
Cardiolipin (CL) is an important component of the inner mitochondrial membrane where it constitutes about 20% of the total lipid composition. It is essential for the optimal function of numerous enzymes that are involved in mitochondrial energy metabolism (Wikipedia). Cardiolipin biosynthesis occurs mainly in the mitochondria, but there also exists an alternative synthesis route for CDP-diacylglycerol that takes place in the endoplasmic reticulum. This second route may supplement this pathway. All membrane-localized enzymes are coloured dark green in the image. First, dihydroxyacetone phosphate (or glycerone phosphate) from glycolysis is used by the cytosolic enzyme glycerol-3-phosphate dehydrogenase [NAD(+)] to synthesize sn-glycerol 3-phosphate. Second, the mitochondrial outer membrane enzyme glycerol-3-phosphate acyltransferase esterifies an acyl-group to the sn-1 position of sn-glycerol 3-phosphate to form 1-acyl-sn-glycerol 3-phosphate (lysophosphatidic acid or LPA). Third, the enzyme 1-acyl-sn-glycerol-3-phosphate acyltransferase converts LPA into phosphatidic acid (PA or 1,2-diacyl-sn-glycerol 3-phosphate) by esterifying an acyl-group to the sn-2 position of the glycerol backbone. PA is then transferred to the inner mitochondrial membrane to continue cardiolipin synthesis. Fourth, magnesium-dependent phosphatidate cytidylyltransferase catalyzes the conversion of PA into CDP-diacylglycerol. Fifth, CDP-diacylglycerol--glycerol-3-phosphate 3-phosphatidyltransferase synthesizes phosphatidylglycerophosphate (PGP). Sixth, phosphatidylglycerophosphatase and protein-tyrosine phosphatase dephosphorylates PGP to form phosphatidylglycerol (PG). Last, cardiolipin synthase catalyzes the synthesis of cardiolipin by transferring a phosphatidyl group from a second CDP-diacylglycerol to PG. It requires a divalent metal cation cofactor.

References:
PMID 15057822, PMID 22673903, PMID 15489334, PMID 15632090